One subsystem of Model Exported from COBRA Toolbox (emilpaulitz/PCM), a genome-scale metabolic model of an organism or community that the file does not name: 4 reactions and 4 genes.

reaction | equation | compartment | EC | gene rule | PMID
ATP:dADP phosphotransferase | Adenosine 5-triphosphate + dADP + 0.00284732 prot_G01229 -> Adenosine 5-diphosphate + dATP | chloroplast | 2.7.4.6 | ATAre_2_5G61400 | -
ATP:dGDP phosphotransferase | Adenosine 5-triphosphate + H+, proton + dGDP + 0.00342846 prot_O49203 -> Adenosine 5-diphosphate + dGTP | chloroplast | 2.7.4.6 | At4g11010 | -
ATP:dGDP phosphotransferase | Adenosine 5-triphosphate + H+, proton + dGDP + 0.00343365 prot_Q8LAH8 -> Adenosine 5-diphosphate + dGTP | chloroplast | 2.7.4.6 | At4g23900 | -
ATP:dGDP phosphotransferase | Adenosine 5-triphosphate + H+, proton + dGDP + 0.00340394 prot_O64903 -> Adenosine 5-diphosphate + dGTP | chloroplast | 2.7.4.6 | At5g63310 | -

Genes: ATAre_2_5G61400, At4g11010, At4g23900, At5g63310

Subsystem: MetaCyc:purine deoxyribonucleosides salvage